Path2Models BMID000000142230: Biotin metabolism
Organism: Sinorhizobium meliloti (strain BL225C)
10 reactions and 17 genes.
The model assigns no subsystems; reactions are grouped by the KEGG pathway of their KEGG reaction, so a group may be only a fragment of its pathway. Arrows are two-way because the pipeline did not curate directions.

reaction | equation | compartment | EC | gene rule | PMID
Biotinyl-5'-AMP:apo-[carboxylase] ligase (AMP-forming) | H(+) + AMP + Holo-[carboxylase] <=> biotinyl-5'-AMP + Apo-[carboxylase] | intracellular | 6.3.4.10, 6.3.4.11, 6.3.4.15, 6.3.4.9 | SinmeB_0907 | -
biotin:CoA ligase (AMP-forming) | H(+) + ATP + biotin <=> diphosphate(3-) + biotinyl-5'-AMP | intracellular | 6.2.1.11, 6.3.4.10, 6.3.4.11, 6.3.4.15, 6.3.4.9 | SinmeB_0907 | -
3-hydroxyglutaryl-[acp]-methyl-ester:NADP+ oxidoreductase | H(+) + NADPH + 3-Ketoglutaryl-[acp] methyl ester <=> NADP(+) + 3-Hydroxyglutaryl-[acp] methyl ester | intracellular | 1.1.1.100 | SinmeB_0766 or SinmeB_2840 or SinmeB_3469 or SinmeB_3709 or SinmeB_4192 or SinmeB_6053 or SinmeB_6140 | -
3-hydroxyglutaryl-[acp]-methyl-ester hydro-lyase | H2O + Enoylglutaryl-[acp] methyl ester <=> 3-Hydroxyglutaryl-[acp] methyl ester | intracellular | 4.2.1.59 | SinmeB_1135 or SinmeB_1753 | -
glutaryl-[acp]-methyl-ester:NADP+ oxidoreductase | H(+) + NADPH + Enoylglutaryl-[acp] methyl ester <=> NADP(+) + Glutaryl-[acp] methyl ester | intracellular | 1.3.1.10 | SinmeB_0510 or SinmeB_3350 or SinmeB_5754 | -
glutaryl-[acp]-methyl-ester:malonyl-[acyl-carrier protein] C-acyltransferase (decarboxylating) | CO(2) + holo-[acyl-carrier protein] + 3-Ketopimeloyl-[acp] methyl ester <=> carboxyacetyl-[acyl-carrier protein] + Glutaryl-[acp] methyl ester | intracellular | 2.3.1.179, 2.3.1.41 | SinmeB_3351 or SinmeB_0768 or SinmeB_1751 or SinmeB_1752 | -
malonyl-[acyl-carrier protein]-methyl-ester:malonyl-[acyl-carrier protein] C-acyltransferase | CO(2) + holo-[acyl-carrier protein] + 3-Ketoglutaryl-[acp] methyl ester <=> carboxyacetyl-[acyl-carrier protein] + Malonyl-[acp] methyl ester | intracellular | 2.3.1.179, 2.3.1.41 | SinmeB_3351 or SinmeB_0768 or SinmeB_1751 or SinmeB_1752 | -
3-hydroxypimeloyl-[acp]-methyl-ester:NADP+ oxidoreductase | H(+) + NADPH + 3-Ketopimeloyl-[acp] methyl ester <=> NADP(+) + 3-Hydroxypimeloyl-[acp] methyl ester | intracellular | 1.1.1.100 | SinmeB_0766 or SinmeB_2840 or SinmeB_3469 or SinmeB_3709 or SinmeB_4192 or SinmeB_6053 or SinmeB_6140 | -
3-hydroxypimeloyl-[acp]-methyl-ester hydro-lyase | H2O + Enoylpimeloyl-[acp] methyl ester <=> 3-Hydroxypimeloyl-[acp] methyl ester | intracellular | 4.2.1.59 | SinmeB_1135 or SinmeB_1753 | -
pimelyl-[acyl-carrier protein]-methyl-ester:NADP+ oxidoreductase | H(+) + NADPH + Enoylpimeloyl-[acp] methyl ester <=> Pimelyl-[acyl-carrier protein] methyl ester + NADP(+) | intracellular | 1.3.1.10 | SinmeB_0510 or SinmeB_3350 or SinmeB_5754 | -